# Purine metabolism - Yersinia pestis 91001 (biovar Microtus)
KEGG pathway ypm00230
Organism: Yersinia pestis 91001 (biovar Microtus) (Prokaryotes > Bacteria > Enterobacteria > Yersinia)
The steps and any description are KEGG's general ones. This genome's genes are matched to them by orthology.
Class: Metabolism > Nucleotide metabolism

De novo purine biosynthesis, PRPP + glutamine => IMP (module M00048, complete in this genome)
1) 5-Phospho-alpha-D-ribose 1-diphosphate + L-Glutamine => 5-Phosphoribosylamine. 5-Phosphoribosylamine + Diphosphate + L-Glutamate <=> L-Glutamine + 5-Phospho-alpha-D-ribose 1-diphosphate + H2O (R01072, EC 2.4.2.14). Catalysed by amidophosphoribosyltransferase: purF (YP_2392).
2) 5-Phosphoribosylamine => 5'-Phosphoribosylglycinamide. ATP + 5-Phosphoribosylamine + Glycine <=> ADP + Orthophosphate + 5'-Phosphoribosylglycinamide (R04144, EC 6.3.4.13). Catalysed by phosphoribosylamine---glycine ligase: purD (YP_3092).
3) 5'-Phosphoribosylglycinamide => 5'-Phosphoribosyl-N-formylglycinamide. 10-Formyltetrahydrofolate + 5'-Phosphoribosylglycinamide <=> Tetrahydrofolate + 5'-Phosphoribosyl-N-formylglycinamide (R04325, EC 2.1.2.2). Catalysed by phosphoribosylglycinamide formyltransferase 1: purN (YP_2697). Alternatively: Formate + ATP + 5'-Phosphoribosylglycinamide <=> ADP + Orthophosphate + 5'-Phosphoribosyl-N-formylglycinamide (R06974, EC 6.3.1.21). Catalysed by phosphoribosylglycinamide formyltransferase 2: purT (YP_1618).
4) 5'-Phosphoribosyl-N-formylglycinamide => 2-(Formamido)-N1-(5'-phosphoribosyl)acetamidine. ATP + 5'-Phosphoribosyl-N-formylglycinamide + L-Glutamine + H2O <=> ADP + Orthophosphate + 2-(Formamido)-N1-(5'-phosphoribosyl)acetamidine + L-Glutamate (R04463, EC 6.3.5.3). Catalysed by phosphoribosylformylglycinamidine synthase: purL (YP_2536).
5) 2-(Formamido)-N1-(5'-phosphoribosyl)acetamidine => Aminoimidazole ribotide. ATP + 2-(Formamido)-N1-(5'-phosphoribosyl)acetamidine <=> ADP + Orthophosphate + Aminoimidazole ribotide (R04208, EC 6.3.3.1). Catalysed by phosphoribosylformylglycinamidine cyclo-ligase: purI (YP_2696).
6) Aminoimidazole ribotide => 5-Carboxyamino-1-(5-phospho-D-ribosyl)imidazole. ATP + Aminoimidazole ribotide + HCO3- <=> ADP + Orthophosphate + 5-Carboxyamino-1-(5-phospho-D-ribosyl)imidazole (R07404, EC 6.3.4.18). Catalysed by 5-(carboxyamino)imidazole ribonucleotide synthase: purK (YP_0847).
7) 5-Carboxyamino-1-(5-phospho-D-ribosyl)imidazole <=> 1-(5-Phospho-D-ribosyl)-5-amino-4-imidazolecarboxylate (R07405, EC 5.4.99.18). Catalysed by 5-(carboxyamino)imidazole ribonucleotide mutase: purE (YP_0848).
8) 1-(5-Phospho-D-ribosyl)-5-amino-4-imidazolecarboxylate <=> 1-(5'-Phosphoribosyl)-5-amino-4-(N-succinocarboxamide)-imidazole. ATP + 1-(5-Phospho-D-ribosyl)-5-amino-4-imidazolecarboxylate + L-Aspartate <=> ADP + Orthophosphate + 1-(5'-Phosphoribosyl)-5-amino-4-(N-succinocarboxamide)-imidazole (R04591, EC 6.3.2.6). Catalysed by phosphoribosylaminoimidazole-succinocarboxamide synthase: purC (YP_2681).
9) 1-(5'-Phosphoribosyl)-5-amino-4-(N-succinocarboxamide)-imidazole <=> 1-(5'-Phosphoribosyl)-5-amino-4-imidazolecarboxamide. 1-(5'-Phosphoribosyl)-5-amino-4-(N-succinocarboxamide)-imidazole <=> Fumarate + 1-(5'-Phosphoribosyl)-5-amino-4-imidazolecarboxamide (R04559, EC 4.3.2.2). Catalysed by adenylosuccinate lyase: purB (YP_1766).
10) 1-(5'-Phosphoribosyl)-5-amino-4-imidazolecarboxamide => 1-(5'-Phosphoribosyl)-5-formamido-4-imidazolecarboxamide. 10-Formyltetrahydrofolate + 1-(5'-Phosphoribosyl)-5-amino-4-imidazolecarboxamide <=> Tetrahydrofolate + 1-(5'-Phosphoribosyl)-5-formamido-4-imidazolecarboxamide (R04560, EC 2.1.2.3). Catalysed by phosphoribosylaminoimidazolecarboxamide formyltransferase / IMP cyclohydrolase: purH (YP_3091).
11) 1-(5'-Phosphoribosyl)-5-formamido-4-imidazolecarboxamide <=> IMP. IMP + H2O <=> 1-(5'-Phosphoribosyl)-5-formamido-4-imidazolecarboxamide (R01127, EC 3.5.4.10). Catalysed by phosphoribosylaminoimidazolecarboxamide formyltransferase / IMP cyclohydrolase: purH.

Guanine ribonucleotide biosynthesis, IMP => GDP,GTP (module M00050, complete in this genome)
1) IMP => Xanthosine 5'-phosphate. IMP + NAD+ + H2O <=> Xanthosine 5'-phosphate + NADH + H+ (R01130, EC 1.1.1.205). Catalysed by IMP dehydrogenase: guaB (YP_2737).
2) Xanthosine 5'-phosphate => GMP. ATP + Xanthosine 5'-phosphate + Ammonia <=> AMP + Diphosphate + GMP (R01230, EC 6.3.5.2). Catalysed by GMP synthase (glutamine-hydrolysing): guaA (YP_2736). Alternatively: ATP + Xanthosine 5'-phosphate + L-Glutamine + H2O <=> AMP + Diphosphate + GMP + L-Glutamate (R01231, EC 6.3.5.2). Catalysed by GMP synthase (glutamine-hydrolysing): guaA.
3) GMP <=> GDP. ATP + GMP <=> ADP + GDP (R00332, EC 2.7.4.8). Catalysed by guanylate kinase: gmk (YP_0041).
4) GDP <=> GTP. ATP + GDP <=> ADP + GTP (R00330, EC 2.7.4.6). Catalysed by nucleoside-diphosphate kinase: ndk (YP_2749).

Adenine ribonucleotide biosynthesis, IMP => ADP,ATP (module M00049, complete in this genome)
1) IMP => N6-(1,2-Dicarboxyethyl)-AMP. GTP + IMP + L-Aspartate <=> GDP + Orthophosphate + N6-(1,2-Dicarboxyethyl)-AMP (R01135, EC 6.3.4.4). Catalysed by adenylosuccinate synthase: purA (YP_0534).
2) N6-(1,2-Dicarboxyethyl)-AMP => AMP. N6-(1,2-Dicarboxyethyl)-AMP <=> Fumarate + AMP (R01083, EC 4.3.2.2). Catalysed by adenylosuccinate lyase: purB.
3) AMP <=> ADP. ATP + AMP <=> 2 ADP (R00127, EC 2.7.4.3). Catalysed by adenylate kinase: adk (YP_0812).
4) ADP <=> ATP. ATP + NDP <=> ADP + Nucleoside triphosphate (R00331, EC 2.7.4.6). Catalysed by nucleoside-diphosphate kinase: ndk.

Deoxyribonucleotide biosynthesis, ADP/GDP/CDP/UDP => dATP/dGTP/dCTP/dUTP (module M00053, complete in this genome)
1) ADP => dADP. dADP + Thioredoxin disulfide + H2O <=> Thioredoxin + ADP (R02017, EC 1.17.4.1). Catalysed by ribonucleoside-diphosphate reductase alpha chain: nrdA (YP_0923), YP_pMT047, nrdE (YP_2451); ribonucleoside-diphosphate reductase beta chain: nrdB (YP_0924), YP_pMT046, nrdF (YP_2450).
2) dADP <=> dATP. ATP + dADP <=> ADP + dATP (R01137, EC 2.7.4.6). Catalysed by nucleoside-diphosphate kinase: ndk.
3) New starting compound: GDP => dGDP. dGDP + Thioredoxin disulfide + H2O <=> GDP + Thioredoxin (R02019, EC 1.17.4.1). Catalysed by ribonucleoside-diphosphate reductase alpha chain: nrdA, YP_pMT047, nrdE; ribonucleoside-diphosphate reductase beta chain: nrdB, YP_pMT046, nrdF.
4) dGDP <=> dGTP. ATP + dGDP <=> ADP + dGTP (R01857, EC 2.7.4.6). Catalysed by nucleoside-diphosphate kinase: ndk.
5) New starting compound: CDP => dCDP. dCDP + Thioredoxin disulfide + H2O <=> Thioredoxin + CDP (R02024, EC 1.17.4.1). Catalysed by ribonucleoside-diphosphate reductase alpha chain: nrdA, YP_pMT047, nrdE; ribonucleoside-diphosphate reductase beta chain: nrdB, YP_pMT046, nrdF.
6) dCDP => dCTP. ATP + dCDP <=> ADP + dCTP (R02326, EC 2.7.4.6). Catalysed by nucleoside-diphosphate kinase: ndk.
7) New starting compound: UDP => dUDP. dUDP + Thioredoxin disulfide + H2O <=> Thioredoxin + UDP (R02018, EC 1.17.4.1). Catalysed by ribonucleoside-diphosphate reductase alpha chain: nrdA, YP_pMT047, nrdE; ribonucleoside-diphosphate reductase beta chain: nrdB, YP_pMT046, nrdF.
8) dUDP => dUTP. ATP + dUDP <=> ADP + dUTP (R02331, EC 2.7.4.6). Catalysed by nucleoside-diphosphate kinase: ndk.

Adenine ribonucleotide degradation, AMP => Urate (module M00958, partly present)
1) AMP => IMP. Reaction R00181. No gene is listed for this step.
2) IMP => Inosine. IMP + H2O <=> Inosine + Orthophosphate (R01126, EC 3.1.3.5, 3.1.3.-). Catalysed by 5'/3'-nucleotidase: surE (YP_0329); GMP/IMP 5'-nucleotidase: YP_0142.
3) From the substrate of step 1: AMP => Adenosine. AMP + H2O <=> Adenosine + Orthophosphate (R00183, EC 3.1.3.5). Catalysed by 5'/3'-nucleotidase: surE.
4) Adenosine => Inosine. Adenosine + H2O <=> Inosine + Ammonia (R01560, EC 3.5.4.4). Catalysed by purine-nucleoside/S-methyl-5'-thioadenosine phosphorylase / adenosine deaminase: YP_0655.
5) Inosine <=> Hypoxanthine. Inosine + Orthophosphate <=> Hypoxanthine + alpha-D-Ribose 1-phosphate (R01863, EC 2.4.2.1). Catalysed by purine-nucleoside phosphorylase: xapA (YP_0988); purine-nucleoside phosphorylase: deoD (YP_3742); purine-nucleoside/S-methyl-5'-thioadenosine phosphorylase / adenosine deaminase: YP_0655; purine/pyrimidine-nucleoside phosphorylase: YP_0722.
6) Hypoxanthine => Xanthine. Reaction R01768 or R01769. No gene is listed for this step.
7) Xanthine => Urate. Reaction R02103 or R02107. No gene is listed for this step.

Guanine ribonucleotide degradation, GMP => Urate (module M00959, partly present)
1) GMP => Guanosine. GMP + H2O <=> Guanosine + Orthophosphate (R01227, EC 3.1.3.5, 3.1.3.-). Catalysed by 5'/3'-nucleotidase: surE; GMP/IMP 5'-nucleotidase: YP_0142.
2) Guanosine <=> Guanine. Guanosine + Orthophosphate <=> Guanine + alpha-D-Ribose 1-phosphate (R02147, EC 2.4.2.1). Catalysed by purine-nucleoside phosphorylase: xapA; purine-nucleoside phosphorylase: deoD; purine-nucleoside/S-methyl-5'-thioadenosine phosphorylase / adenosine deaminase: YP_0655; purine/pyrimidine-nucleoside phosphorylase: YP_0722.
3) Guanine => Xanthine. Reaction R01676. No gene is listed for this step.
4) Xanthine => Urate. Reaction R02103 or R02107. No gene is listed for this step.

Further reactions
* D-Ribose 5-phosphate => 5-Phospho-alpha-D-ribose 1-diphosphate. ATP + D-Ribose 5-phosphate <=> AMP + 5-Phospho-alpha-D-ribose 1-diphosphate (R01049, EC 2.7.6.1). Catalysed by ribose-phosphate pyrophosphokinase: prsA (YP_1861).
* 1-(5'-Phosphoribosyl)-5-amino-4-imidazolecarboxamide <=> 5-Amino-4-imidazolecarboxyamide. 1-(5'-Phosphoribosyl)-5-amino-4-imidazolecarboxamide + Diphosphate <=> 5-Amino-4-imidazolecarboxyamide + 5-Phospho-alpha-D-ribose 1-diphosphate (R04378, EC 2.4.2.7). Catalysed by adenine phosphoribosyltransferase: apt2 (YP_3382), apt1 (YP_0806).
* AMP => Adenine. AMP + H2O <=> Adenine + D-Ribose 5-phosphate (R00182, EC 3.2.2.4). Catalysed by AMP nucleosidase: amn (YP_2074); pyrimidine/purine-5'-nucleotide nucleosidase: YP_2818.
* Hypoxanthine => IMP. IMP + Diphosphate <=> Hypoxanthine + 5-Phospho-alpha-D-ribose 1-diphosphate (R01132, EC 2.4.2.8). Catalysed by hypoxanthine phosphoribosyltransferase: hpt (YP_0277).
* Adenine <=> Deoxyadenosine. Deoxyadenosine + Orthophosphate <=> Adenine + 2-Deoxy-D-ribose 1-phosphate (R02557, EC 2.4.2.1). Catalysed by purine-nucleoside phosphorylase: xapA; purine-nucleoside phosphorylase: deoD.
* dAMP <=> dADP. ATP + dAMP <=> ADP + dADP (R01547, EC 2.7.4.3). Catalysed by adenylate kinase: adk.
* dAMP <=> Deoxyadenosine. dAMP + H2O <=> Deoxyadenosine + Orthophosphate (R02088, EC 3.1.3.5, 3.1.3.89). Catalysed by 5'/3'-nucleotidase: surE; 5'-deoxynucleotidase: YP_2370.
* Deoxyinosine <=> Hypoxanthine. Deoxyinosine + Orthophosphate <=> Hypoxanthine + 2-Deoxy-D-ribose 1-phosphate (R02748, EC 2.4.2.1). Catalysed by purine-nucleoside phosphorylase: xapA; purine-nucleoside phosphorylase: deoD.
* AMP <=> Adenine. AMP + Diphosphate <=> Adenine + 5-Phospho-alpha-D-ribose 1-diphosphate (R00190, EC 2.4.2.7). Catalysed by adenine phosphoribosyltransferase: apt2, apt1.
* Inosine <=> IMP. ATP + Inosine <=> ADP + IMP (R01131, EC 2.7.1.73). Catalysed by inosine kinase: gsk (YP_0831).
* Adenosine <=> Adenine. Adenosine + Orthophosphate <=> Adenine + alpha-D-Ribose 1-phosphate (R01561, EC 2.4.2.1). Catalysed by purine-nucleoside phosphorylase: xapA; purine-nucleoside phosphorylase: deoD; purine-nucleoside/S-methyl-5'-thioadenosine phosphorylase / adenosine deaminase: YP_0655; purine/pyrimidine-nucleoside phosphorylase: YP_0722.
* Xanthine => Xanthosine 5'-phosphate. Xanthosine 5'-phosphate + Diphosphate <=> Xanthine + 5-Phospho-alpha-D-ribose 1-diphosphate (R02142, EC 2.4.2.22, 2.4.2.8). Catalysed by hypoxanthine phosphoribosyltransferase: hpt; xanthine phosphoribosyltransferase: gpt (YP_0708).
* Xanthosine 5'-phosphate => Xanthosine. Xanthosine 5'-phosphate + H2O <=> Xanthosine + Orthophosphate (R02719, EC 3.1.3.5). Catalysed by 5'/3'-nucleotidase: surE.
* Xanthosine <=> Xanthine. Xanthosine + Orthophosphate <=> Xanthine + alpha-D-Ribose 1-phosphate (R02297, EC 2.4.2.1). Catalysed by purine-nucleoside phosphorylase: xapA; purine-nucleoside phosphorylase: deoD; purine/pyrimidine-nucleoside phosphorylase: YP_0722.
* Allantoate => (S)-Ureidoglycine. Allantoate + H2O <=> (S)-Ureidoglycine + Ammonia + CO2 (R02423, EC 3.5.3.9). Catalysed by allantoate deiminase: argE1 (YP_0683).
* Urea => HCO3- + Ammonia. Urea + 2 H2O <=> HCO3- + 2 Ammonia (R13420, EC 3.5.1.5). Catalysed by urease subunit alpha: ureC (YP_2468); urease subunit beta: ureB (YP_2467); urease subunit gamma: ureA (YP_2466).
* Oxalureate => Oxamate + Carbamoyl phosphate. Carbamoyl phosphate + Oxamate <=> Orthophosphate + Oxalureate (R02937, EC 2.1.3.5). Catalysed by oxamate carbamoyltransferase: gatA (YP_0671).
* P1,P4-Bis(5'-adenosyl)tetraphosphate => ADP. P1,P4-Bis(5'-adenosyl)tetraphosphate + H2O <=> 2 ADP (R00125, EC 3.6.1.41). Catalysed by bis(5'-nucleosyl)-tetraphosphatase (symmetrical): apaH (YP_3689).
* ATP => AMP. ATP + H2O <=> AMP + Diphosphate (R00087, EC 3.6.1.9). Catalysed by nucleoside triphosphate diphosphatase: mazG (YP_0308).
* ATP => 3',5'-Cyclic AMP. ATP <=> 3',5'-Cyclic AMP + Diphosphate (R00089, EC 4.6.1.1). Catalysed by adenylate cyclase, class 1: cyaA (YP_3199); adenylate cyclase, class 2: cyaB (YP_0959).
* 3',5'-Cyclic AMP => AMP. 3',5'-Cyclic AMP + H2O <=> AMP (R00191, EC 3.1.4.17, 3.1.4.53). Catalysed by 3',5'-cyclic-nucleotide phosphodiesterase: YP_2500; 3',5'-cyclic-AMP phosphodiesterase: icc (YP_2981).
* ATP => dATP. ATP + Formate <=> dATP + CO2 + H2O (R11634, EC 1.1.98.6). Catalysed by ribonucleoside-triphosphate reductase (formate): nrdD (YP_0631).
* GMP => IMP. IMP + Ammonia + NADP+ <=> GMP + NADPH + H+ (R01134, EC 1.7.1.7). Catalysed by GMP reductase: guaC (YP_0256).
* GMP <=> Guanosine. ATP + Guanosine <=> ADP + GMP (R01228, EC 2.7.1.73). Catalysed by inosine kinase: gsk.
* Guanine => GMP. GMP + Diphosphate <=> Guanine + 5-Phospho-alpha-D-ribose 1-diphosphate (R01229, EC 2.4.2.22, 2.4.2.8). Catalysed by hypoxanthine phosphoribosyltransferase: hpt; xanthine phosphoribosyltransferase: gpt.
* dGTP => dGMP. dGTP + H2O <=> dGMP + Diphosphate (R01855, EC 3.6.1.-). Catalysed by XTP/dITP diphosphohydrolase: YP_3497.
* dGMP <=> Deoxyguanosine. dGMP + H2O <=> Deoxyguanosine + Orthophosphate (R01968, EC 3.1.3.5, 3.1.3.89). Catalysed by 5'/3'-nucleotidase: surE; 5'-deoxynucleotidase: YP_2370.
* dGMP <=> dGDP. ATP + dGMP <=> ADP + dGDP (R02090, EC 2.7.4.8). Catalysed by guanylate kinase: gmk.
* N6-Succino-2-amino-2'-deoxyadenylate => dZMP. N6-Succino-2-amino-2'-deoxyadenylate <=> dZMP + Fumarate (R12851, EC 4.3.2.2). Catalysed by adenylosuccinate lyase: purB.
* dZMP => dZDP. dZMP + ATP <=> dZDP + ADP (R12852, EC 2.7.4.8). Catalysed by guanylate kinase: gmk.
* dZDP => dZTP. dZDP + ATP <=> dZTP + ADP (R12853, EC 2.7.4.6). Catalysed by nucleoside-diphosphate kinase: ndk.
* Deoxyguanosine <=> Guanine. Deoxyguanosine + Orthophosphate <=> Guanine + 2-Deoxy-D-ribose 1-phosphate (R01969, EC 2.4.2.1). Catalysed by purine-nucleoside phosphorylase: xapA; purine-nucleoside phosphorylase: deoD.
* dGTP => Deoxyguanosine. dGTP + H2O <=> Deoxyguanosine + Triphosphate (R01856, EC 3.1.5.1). Catalysed by dGTPase: dgt (YP_0302).
* GTP => GMP. GTP + H2O <=> GMP + Diphosphate (R00426, EC 3.6.1.9). Catalysed by nucleoside triphosphate diphosphatase: mazG.
* GTP => Guanosine 3'-diphosphate 5'-triphosphate. ATP + GTP <=> AMP + Guanosine 3'-diphosphate 5'-triphosphate (R00429, EC 2.7.6.5). Catalysed by GTP pyrophosphokinase: relA (YP_0306); GTP diphosphokinase / guanosine-3',5'-bis(diphosphate) 3'-diphosphatase: spoT (YP_0039).
* Guanosine 3'-diphosphate 5'-triphosphate <=> Guanosine 3',5'-bis(diphosphate). Guanosine 3'-diphosphate 5'-triphosphate + H2O <=> Guanosine 3',5'-bis(diphosphate) + Orthophosphate (R03409, EC 3.6.1.11, 3.6.1.40). Catalysed by exopolyphosphatase / guanosine-5'-triphosphate,3'-diphosphate pyrophosphatase: gppA (YP_3175), ppx (YP_2704).
* Guanosine 3',5'-bis(diphosphate) <=> GDP. Guanosine 3',5'-bis(diphosphate) + H2O <=> GDP + Diphosphate (R00336, EC 3.1.7.2). Catalysed by GTP diphosphokinase / guanosine-3',5'-bis(diphosphate) 3'-diphosphatase: spoT.
* GTP => 3',5'-Cyclic GMP. GTP <=> 3',5'-Cyclic GMP + Diphosphate (R00434, EC 4.6.1.1). Catalysed by adenylate cyclase, class 1: cyaA; adenylate cyclase, class 2: cyaB.
* 3',5'-Cyclic GMP => GMP. 3',5'-Cyclic GMP + H2O <=> GMP (R01234, EC 3.1.4.17). Catalysed by 3',5'-cyclic-nucleotide phosphodiesterase: YP_2500.
* GTP => dGTP. GTP + Formate <=> dGTP + CO2 + H2O (R11633, EC 1.1.98.6). Catalysed by ribonucleoside-triphosphate reductase (formate): nrdD.
* ITP => IDP. ITP + H2O <=> IDP + Orthophosphate (R00719, EC 3.6.1.73). Catalysed by inosine/xanthosine triphosphatase: YP_3729.
* IDP <=> ITP. ATP + IDP <=> ADP + ITP (R00722, EC 2.7.4.6). Catalysed by nucleoside-diphosphate kinase: ndk.
* ITP => IMP. ITP + H2O <=> IMP + Diphosphate (R00720, EC 3.6.1.66). Catalysed by XTP/dITP diphosphohydrolase: YP_3497; nucleoside triphosphate diphosphatase: mazG.
* ADP-ribose => D-Ribose 5-phosphate. ADP-ribose + H2O <=> AMP + D-Ribose 5-phosphate (R01054, EC 3.6.1.13, 3.6.1.-). Catalysed by ADP-ribose diphosphatase: mutT7 (YP_2979); ADP compounds hydrolase: mutT1 (YP_0145).
* alpha-D-Ribose 1-phosphate <=> D-Ribose 5-phosphate (R01057, EC 5.4.2.2, 5.4.2.7). Catalysed by phosphoglucomutase: pgm (YP_2488); phosphopentomutase: deoB (YP_3743).
* XTP => Xanthosine 5'-phosphate. XTP + H2O <=> Xanthosine 5'-phosphate + Diphosphate (R02720, EC 3.6.1.66). Catalysed by XTP/dITP diphosphohydrolase: YP_3497.
* dIDP <=> dITP. ATP + dIDP <=> ADP + dITP (R03530, EC 2.7.4.6). Catalysed by nucleoside-diphosphate kinase: ndk.
* dITP => 2'-Deoxyinosine 5'-phosphate. dITP + H2O <=> 2'-Deoxyinosine 5'-phosphate + Diphosphate (R03531, EC 3.6.1.66). Catalysed by XTP/dITP diphosphohydrolase: YP_3497.
* 2',3'-Cyclic AMP => 3'-AMP. 2',3'-Cyclic AMP + H2O <=> 3'-AMP (R03537, EC 3.1.4.16). Catalysed by 2',3'-cyclic-nucleotide 2'-phosphodiesterase / 3'-nucleotidase: cpdB (YP_0553).
* 3'-AMP => Adenosine. 3'-AMP + H2O <=> Adenosine + Orthophosphate (R01562, EC 3.1.3.6). Catalysed by 2',3'-cyclic-nucleotide 2'-phosphodiesterase / 3'-nucleotidase: cpdB; 5'/3'-nucleotidase: surE.
* 2',3'-Cyclic GMP => Guanosine 3'-phosphate. 2',3'-Cyclic GMP + H2O <=> Guanosine 3'-phosphate (R05135, EC 3.1.4.16). Catalysed by 2',3'-cyclic-nucleotide 2'-phosphodiesterase / 3'-nucleotidase: cpdB.
* Guanosine 3'-phosphate => Guanosine. Guanosine 3'-phosphate + H2O <=> Guanosine + Orthophosphate (R02148, EC 3.1.3.6). Catalysed by 2',3'-cyclic-nucleotide 2'-phosphodiesterase / 3'-nucleotidase: cpdB; 5'/3'-nucleotidase: surE.
* Sulfate => Adenylyl sulfate. ATP + Sulfate <=> Diphosphate + Adenylyl sulfate (R00529, EC 2.7.7.4). Catalysed by sulfate adenylyltransferase subunit 1: cysN (YP_0322); sulfate adenylyltransferase subunit 2: cysD (YP_0321).
* Adenylyl sulfate => 3'-Phosphoadenylyl sulfate. ATP + Adenylyl sulfate <=> ADP + 3'-Phosphoadenylyl sulfate (R00509, EC 2.7.1.25). Catalysed by adenylylsulfate kinase: cysC (YP_0323).

Modules complete in this genome
* De novo purine biosynthesis, PRPP + glutamine => IMP (M00048)
* Adenine ribonucleotide biosynthesis, IMP => ADP,ATP (M00049)
* Guanine ribonucleotide biosynthesis, IMP => GDP,GTP (M00050)
* Deoxyribonucleotide biosynthesis, ADP/GDP/CDP/UDP => dATP/dGTP/dCTP/dUTP (M00053)
* PRPP biosynthesis, ribose-5P => PRPP (M00005)
